AGORA2 Staphylococcus aureus B147830: Pentose phosphate pathway
Organism: Staphylococcus aureus B147830
20 reactions and 19 genes.

1. Deoxyribokinase, EC 2.7.1.15
   ATP + 2-deoxy-D-ribose => 2-deoxy-D-ribose 5-phosphate(2-) + ADP + H+  (cytosol)
   Genes: U1K_RS05155

2. 2-Deoxy-D-ribose-5-phosphate acetaldehyde-lyase, EC 4.1.2.4
   2-deoxy-D-ribose 5-phosphate(2-) <=> Acetaldehyde + Glyceraldehyde 3-phosphate  (cytosol)
   Genes: U1K_RS04520 or U1K_RS14485

3. Transaldolase, EC 2.2.1.2
   Glyceraldehyde 3-phosphate + Sedoheptulose 7-phosphate <=> D-Erythrose 4-phosphate + D-Fructose 6-phosphate  (cytosol)
   Genes: 1157039.3.1703_41.peg

4. Sedoheptulose 1,7-bisphosphate D-glyceraldehyde-3-phosphate-lyase, EC 4.1.2.13
   Sedoheptulose 1,7-bisphosphate <=> Dihydroxyacetone phosphate + D-Erythrose 4-phosphate  (cytosol)
   Genes: U1K_RS14425 or U1K_RS16765

5. Transketolase, EC 2.2.1.1
   D-Erythrose 4-phosphate + D-xylulose 5-phosphate(2-) <=> D-Fructose 6-phosphate + Glyceraldehyde 3-phosphate  (cytosol)
   Genes: 1157039.3.1265_42.peg

6. Transketolase, EC 2.2.1.1
   alpha-D-Ribose 5-phosphate + D-xylulose 5-phosphate(2-) <=> Glyceraldehyde 3-phosphate + Sedoheptulose 7-phosphate  (cytosol)
   Genes: 1157039.3.1265_42.peg

7. ATPSedoheptulose 7-phosphate 1-phosphotransferase, EC 2.7.1.11
   ATP + Sedoheptulose 7-phosphate => ADP + H+ + Sedoheptulose 1,7-bisphosphate  (cytosol)
   Genes: U1K_RS12080

8. 2-Deoxy-D-Ribose 1-Phosphate 1, 5-Phosphomutase Ec:5.4.2.7
   2-Deoxy-D-ribose 1-phosphate <=> 2-deoxy-D-ribose 5-phosphate(2-)  (cytosol)
   Genes: U1K_RS04525

9. glucose 6-phosphate dehydrogenase
   D-Glucose 6-phosphate + NADP+ => 6-phospho-D-glucono-1,5-lactone + H+ + NADPH  (cytosol)
   Genes: U1K_RS11120

10. 6-Phosphogluconolactonase, EC 3.1.1.31
   6-phospho-D-glucono-1,5-lactone + H2O => 6-Phospho-D-gluconate + H+  (cytosol)
   Genes: 1157039.3.1894_32.peg

11. Phosphogluconate Dehydrogenase, EC 1.1.1.351, 1.1.1.44
   6-Phospho-D-gluconate + NADP+ => CO2 + NADPH + D-ribulose 5-phosphate(2-)  (cytosol)
   Genes: 1157039.3.1433_18.peg

12. Ribulose 5-Phosphate 3-Epimerase, EC 5.1.3.1
   D-ribulose 5-phosphate(2-) <=> D-xylulose 5-phosphate(2-)  (cytosol)
   Genes: U1K_RS09730

13. Ribose-5-Phosphate Isomerase, EC 5.3.1.6
   alpha-D-Ribose 5-phosphate <=> D-ribulose 5-phosphate(2-)  (cytosol)
   Genes: U1K_RS15445

14. gluconokinase, EC 2.7.1.12
   ATP + D-gluconate => 6-Phospho-D-gluconate + ADP + H+  (cytosol)
   Genes: U1K_RS16265

15. Phosphopentomutase, EC 5.4.2.-, 5.4.2.2, 5.4.2.7
   alpha-D-Ribose 1-phosphate <=> alpha-D-Ribose 5-phosphate  (cytosol)
   Genes: U1K_RS04525

16. Phosphoribosylpyrophosphate Synthetase, EC 2.7.6.1
   ATP + alpha-D-Ribose 5-phosphate <=> AMP + H+ + 5-Phospho-alpha-D-ribose 1-diphosphate  (cytosol)
   Genes: U1K_RS13080

17. Ribokinase, EC 2.7.1.15
   ATP + D-ribose => ADP + H+ + alpha-D-Ribose 5-phosphate  (cytosol)
   Genes: U1K_RS05155

18. D-Ribulokinase, EC 2.7.1.47
   ATP + D-ribulose => ADP + H+ + D-ribulose 5-phosphate(2-)  (cytosol)
   Genes: U1K_RS06235

19. L-ribulokinase (L-ribulose), EC 2.7.1.16
   ATP + L-Ribulose => ADP + H+ + L-Ribulose 5-phosphate  (cytosol)
   Genes: U1K_RS06235

20. Xylitol Dehydrogenase (D-Xyulose-Forming), EC 1.1.1.9
   NAD+ + xylitol <=> H+ + NADH + D-xylulose  (cytosol)
   Genes: U1K_RS05095 or U1K_RS05075